Glycine and Serine Metabolism in an organism or community that the file does not name
Subsystem of bin.7.orig (franciscozorrilla/metaGEM), a genome-scale metabolic model of an organism or community that the file does not name. It holds 5 reactions and 5 genes.
The model file names no subsystems; reactions are grouped by the subsystem or pathway that their identifiers have in BiGG, VMH, KEGG or MetaCyc, so a group may be only a fragment of its pathway.

1. Phosphoglycerate dehydrogenase (PGCD), EC 1.1.1.95
   3-Phospho-D-glycerate + Nicotinamide adenine dinucleotide -> 3-Phosphohydroxypyruvate + H+ + Nicotinamide adenine dinucleotide - reduced  (cytosol)
   Genes: NODE_2885_length_1876_cov_2_349808

2. Phosphoserine transaminase (PSERT), EC 2.6.1.52
   3-Phosphohydroxypyruvate + L-Glutamate -> 2-Oxoglutarate + O-Phospho-L-serine  (cytosol)
   Genes: NODE_6999_length_1161_cov_2_962025

3. Phosphoserine phosphatase (L-serine) (PSP_L), EC 3.1.3.3
   H2O + O-Phospho-L-serine -> Phosphate + L-Serine  (cytosol)
   Genes: NODE_6157_length_1243_cov_2_556397

4. Glycine hydroxymethyltransferase, reversible (GHMT2r), EC 2.1.2.1
   L-Serine + 5,6,7,8-Tetrahydrofolate <-> Glycine + H2O + 5,10-Methylenetetrahydrofolate  (cytosol)

5. L-serine deaminase (SERD_L), EC 4.3.1.19
   L-Serine -> Ammonium + Pyruvate  (cytosol)
   Genes: NODE_2428_length_2080_cov_2_638025 or (NODE_2428_length_2080_cov_2_638025 and NODE_8928_length_1023_cov_2_052686)